One subsystem of 1496.3136.PATRIC.KEGGprot.bhi (csbl/cdifficile_diet_interactions), a genome-scale metabolic model of an organism or community that the file does not name: 61 reactions and 57 genes.
The model file names no subsystems; reactions are grouped by the subsystem or pathway that their identifiers have in BiGG, VMH, KEGG or MetaCyc, so a group may be only a fragment of its pathway.
The model names genes by KEGG entries, such as cdf:CD630_23560. These are probably homologs, not this organism's own genes.

reaction | equation | compartment | EC | gene rule | PMID
Thioredoxin Reductase (Nadph) | trdox + NADPH + H+ <=> trdrd + NADP | cytosol | 1.6.4.5, 1.8.1.9 | cdf:CD630_23560 or mkr:MKOR_10210 or cdf:CD630_21170 or chy:CHY_0560 or psor:RSJ16_02515 or mcht:MCHIJ_41150 or pdc:CDIF630_01876 | -
Dcmp Aminohydrolase | dCMP + H2O + H+ <=> dUMP + NH3 | cytosol | 3.5.4.12 | cdf:CD630_34770 or cdf:CD630_18990 | -
5'-Nucleotidase (Dump) | H2O + dUMP => Deoxyuridine + Phosphate | cytosol | 3.1.3.5 | pdh:B9T62_01610 or cck:Ccar_23420 or cdf:CD630_25370 or caqu:CAQU_08040 | -
deoxyuridine:orthophosphate 2-deoxy-D-ribosyltransferase | Phosphate + Deoxyuridine <=> Uracil + deoxyribose-1-phosphate | cytosol | 2.4.2.1, 2.4.2.23, 2.4.2.3 | cdc:CD196_1084 or ols:Olsu_1422 or pdc:CDIF630_01374 | -
Uridine:Phosphate Alpha-D-Ribosyltransferase | Phosphate + Uridine <=> Uracil + Ribose 1-phosphate | cytosol | 2.4.2.2, 2.4.2.3 | cdf:CD630_16600 or pdc:CDIF630_01374 | -
UMP diphosphorylase | Uracil + PRPP => PPi + H+ + UMP | cytosol | 2.4.2.9 | cdf:CD630_34790 or cdf:CD630_25950 | -
Rxnqt-4150 | H2O + UMP => Uridine + Phosphate | cytosol | 3.1.3.5 | pdh:B9T62_01610 or cck:Ccar_23420 or cdf:CD630_25370 or caqu:CAQU_08040 | -
ITP:uridine 5'-phosphotransferase | ITP + Uridine <=> H+ + IDP + UMP | cytosol | 2.7.1.48 | cdc:CD196_0498 or ial:IALB_0134 | -
ITP:cytidine 5'-phosphotransferase | ITP + Cytidine <=> CMP + H+ + IDP | cytosol | 2.7.1.48 | cdc:CD196_0498 or ial:IALB_0134 | -
Ump Kinase | ATP + H+ + UMP <=> ADP + UDP | cytosol | 2.7.4.14, 2.7.4.22, 2.7.4.4 | cdc:CD196_1736 or cdf:CD630_21380 | -
dUTP:uridine 5'-phosphotransferase | Uridine + dUTP <=> dUDP + H+ + UMP | cytosol | 2.7.1.48 | cdc:CD196_0498 or ial:IALB_0134 | -
dGTP:uridine 5'-phosphotransferase | dGTP + Uridine <=> H+ + UMP + dGDP | cytosol | 2.7.1.48 | cdc:CD196_0498 or ial:IALB_0134 | -
GTP:uridine 5'-phosphotransferase | GTP + Uridine <=> GDP + H+ + UMP | cytosol | 2.7.1.48 | cdc:CD196_0498 or ial:IALB_0134 | -
UTP:uridine 5'-phosphotransferase | UTP + Uridine <=> UDP + H+ + UMP | cytosol | 2.7.1.48 | cdc:CD196_0498 or ial:IALB_0134 | -
dCTP:uridine 5'-phosphotransferase | Uridine + dCTP <=> H+ + UMP + dCDP | cytosol | 2.7.1.48 | cdc:CD196_0498 or ial:IALB_0134 | -
dTTP:uridine 5'-phosphotransferase | Uridine + TTP <=> H+ + UMP + dTDP | cytosol | 2.7.1.48 | cdc:CD196_0498 or ial:IALB_0134 | -
ATP:uridine 5'-phosphotransferase | ATP + Uridine <=> ADP + H+ + UMP | cytosol | 2.7.1.48 | cdc:CD196_0498 or ial:IALB_0134 | -
dATP:uridine 5'-phosphotransferase | dATP + Uridine <=> H+ + UMP + dADP | cytosol | 2.7.1.48 | cdc:CD196_0498 or ial:IALB_0134 | -
dATP:cytidine 5'-phosphotransferase | dATP + Cytidine <=> CMP + H+ + dADP | cytosol | 2.7.1.48 | cdc:CD196_0498 or ial:IALB_0134 | -
Thymidylate Kinase | ATP + H+ + dTMP <=> dTDP + ADP | cytosol | 2.7.4.12, 2.7.4.13, 2.7.4.9 | cdf:CD630_35500 | -
dTTP:cytidine 5'-phosphotransferase | TTP + Cytidine <=> CMP + H+ + dTDP | cytosol | 2.7.1.48 | cdc:CD196_0498 or ial:IALB_0134 | -
Cytidylate Kinase | ATP + H+ + dCMP <=> dCDP + ADP | cytosol | 2.7.4.14, 2.7.4.25 | cdc:CD196_1736 | -
dCTP:cytidine 5'-phosphotransferase | dCTP + Cytidine <=> CMP + H+ + dCDP | cytosol | 2.7.1.48 | cdc:CD196_0498 or ial:IALB_0134 | -
dGTP:cytidine 5'-phosphotransferase | dGTP + Cytidine <=> CMP + H+ + dGDP | cytosol | 2.7.1.48 | cdc:CD196_0498 or ial:IALB_0134 | -
dUTP:cytidine 5'-phosphotransferase | dUTP + Cytidine <=> CMP + H+ + dUDP | cytosol | 2.7.1.48 | cdc:CD196_0498 or ial:IALB_0134 | -
Cytidine Deaminase | H2O + H+ + Cytidine <=> NH3 + Uridine | cytosol | 3.5.4.5 | cdf:CD630_24380 | -
Cytidine:orthophosphate alpha-D-ribosyltransferase | Cytosine + Ribose 1-phosphate => Phosphate + Cytidine | cytosol | 2.4.2.2 | cdf:CD630_16600 or pdc:CDIF630_01374 | -
UTP:cytidine 5'-phosphotransferase | UTP + Cytidine <=> UDP + CMP + H+ | cytosol | 2.7.1.48 | cdc:CD196_0498 or ial:IALB_0134 | -
ATP:cytidine 5'-phosphotransferase | ATP + Cytidine <=> ADP + CMP + H+ | cytosol | 2.7.1.-, 2.7.1.213, 2.7.1.48 | cdc:CD196_0498 or ial:IALB_0134 | -
GTP:cytidine 5'-phosphotransferase | GTP + Cytidine <=> GDP + CMP + H+ | cytosol | 2.7.1.-, 2.7.1.48 | cdc:CD196_0498 or ial:IALB_0134 | -
Thymidine:Phosphate Deoxy-Alpha-D-Ribosyltransferase | Phosphate + Thymidine <=> deoxyribose-1-phosphate + Thymine | cytosol | 2.4.2.2, 2.4.2.4 | cdf:CD630_16600 or pdc:CDIF630_01374 | -
5-Methylcytosine aminohydrolase | 5-Methylcytosine + H2O + H+ <=> Thymine + NH3 | cytosol | 3.5.4.1 | mhu:Mhun_2973 or loki:Lokiarch_40350 | -
Deoxycytidine aminohydrolase | H2O + H+ + Deoxycytidine <=> NH3 + Deoxyuridine | cytosol | 3.5.4.14, 3.5.4.5 | cdf:CD630_24380 | -
ATP:deoxyuridine 5'-phosphotransferase | ATP + Deoxyuridine <=> ADP + H+ + dUMP | cytosol | 2.7.1.21 | - | -
5,10-Methylenetetrahydrofolate,Nadph:Dump C-Methyltransferase | FADH2 + 5-10-Methylenetetrahydrofolate + dUMP <=> FAD + Tetrahydrofolate + dTMP | cytosol | 2.1.1.148 | cdf:CD630_00540 | -
5'-nucleotidase (dTMP) | dTMP + H2O => Thymidine + Phosphate | cytosol | 3.1.3.35, 3.1.3.5 | pdh:B9T62_01610 or cck:Ccar_23420 or cdf:CD630_25370 or caqu:CAQU_08040 | -
Cytosine aminohydrolase | Cytosine + H2O + H+ => Uracil + NH3 | cytosol | 3.5.4.1 | mhu:Mhun_2973 or loki:Lokiarch_40350 | -
P1,P4-Bis(5'-Uridyl)-Tetraphosphate Uridylohydrolase | UppppU + H2O => UTP + H+ + UMP | cytosol | 3.6.1.17 | tth:TT_C1859 | -
CTP synthase | H2O + ATP + L-Glutamine + UTP => ADP + Phosphate + L-Glutamate + CTP + 2 H+ | cytosol | 6.3.4.2 | hhm:BN341_18130 | -
Utp:Ammonia Ligase (Adp-Forming) | ATP + NH3 + UTP => ADP + Phosphate + CTP + 2 H+ | cytosol | 6.3.4.2 | hhm:BN341_18130 | -
5'-Nucleotidase (Dcmp) | H2O + dCMP => Deoxycytidine + Phosphate | cytosol | 3.1.3.-, 3.1.3.5 | pdh:B9T62_01610 or cck:Ccar_23420 or cdf:CD630_25370 or caqu:CAQU_08040 | -
Cytidine-5'-Monophosphate Phosphohydrolase | H2O + CMP => Cytidine + Phosphate | cytosol | 3.1.3.5, 3.1.3.91 | pdh:B9T62_01610 or cck:Ccar_23420 or cdf:CD630_25370 or caqu:CAQU_08040 | -
3-Hydroxypropionate:Nadp+ Oxidoreductase | Hydracrylic acid + NADP <=> 3-Oxopropanoate + NADPH + H+ | cytosol | 1.1.1.-, 1.1.1.298 | ccun:CCUN_0826 | -
Dutp Pyrophosphatase | dUTP + H2O => PPi + 2 H+ + dUMP | cytosol | 3.6.1.19, 3.6.1.23 | cdf:CD630_24030 or ntr:B0W44_04475 or fat:DVK85_12320 or cst:CLOST_0588 | -
Dihydroorotase | N-Carbamoyl-L-aspartate + H+ <=> H2O + S-Dihydroorotate | cytosol | 3.5.2.3 | cdc:CD196_1398 or str:Sterm_0675 or cdf:CD630_36430 | -
(S)-Dihydroorotate:Nad+ Oxidoreductase | S-Dihydroorotate + NAD <=> Orotate + NADH + H+ | cytosol | 1.3.1.14, 1.3.3.2 | abi:Aboo_0832 or tsu:Tresu_2513 or roc:HF520_15120 or cdf:CD630_01860 | -
OPRT | Orotidylic acid + PPi + H+ <=> PRPP + Orotate | cytosol | 2.4.2.10 | cdf:CD630_01870 | -
Dihydroorotate Dehydrogenase (Ambiguous) | O2 + S-Dihydroorotate => H2O2 + Orotate | cytosol | 1.3.3.1, 1.3.98.1 | cdc:CD196_1941 | -
2',3'-Cyclic UMP 3'-nucleotidohydrolase | 2',3'-Cyclic UMP + H2O <=> 3'-UMP + H+ | cytosol | 3.1.4.16 | cck:Ccar_23420 or psor:RSJ16_04590 or psor:RSJ16_04585 | -
3'-nucleotidase (3'-UMP) | H2O + 3'-UMP => Phosphate + Uridine | cytosol | 3.1.3.6 | cck:Ccar_23420 or psor:RSJ16_04590 or psor:RSJ16_04585 | -
2',3'-Cyclic CMP 3'-nucleotidohydrolase | 2',3'-Cyclic CMP + H2O <=> 3'-CMP + H+ | cytosol | 3.1.4.16 | cck:Ccar_23420 or psor:RSJ16_04590 or psor:RSJ16_04585 | -
3'-nucleotidase (3'-cMP) | H2O + 3'-CMP => Phosphate + Cytidine | cytosol | 3.1.3.6 | cck:Ccar_23420 or psor:RSJ16_04590 or psor:RSJ16_04585 | -
Dihydropyrimidinase | Hydrouracil + H2O <=> 3-Ureidopropanoate + H+ | cytosol | 3.5.2.2 | cdf:CD630_31780 or cdf:CD630_20830 | -
Beta-ureidopropionase | H2O + 2 H+ + 3-Ureidopropanoate => CO2 + NH3 + beta-Alanine | cytosol | 3.5.1.6 | rge:RGE_10000 | -
5,6-Dihydrothymine amidohydrolase | Dihydrothymine + H2O <=> 3-Ureidoisobutyrate + H+ | cytosol | 3.5.2.2 | cdf:CD630_31780 or cdf:CD630_20830 | -
3-Ureidoisobutyrate amidohydrolase | H2O + 2 H+ + 3-Ureidoisobutyrate => L-3-Amino-isobutyrate + CO2 + NH3 | cytosol | 3.5.1.6 | rge:RGE_10000 | -
CARBPSYN-RXN | H2O + 2 ATP + L-Glutamine + H2CO3 => 2 ADP + Phosphate + L-Glutamate + 2 H+ + Carbamoylphosphate | cytosol | 6.3.5.5 | haxi:HAALTHF_04080n or cdf:CD630_35890 or cdf:CD630_35910 or cdf:CD630_35880 or cdc:CD196_3382 or ctc:CTC_01706 | -
Cytidylate Kinase | ATP + CMP + H+ <=> ADP + CDP | cytosol | 2.7.4.14, 2.7.4.25 | cdc:CD196_1736 | -
ODCase | H+ + Orotidylic acid => CO2 + UMP | cytosol | 4.1.1.23 | cdf:CD630_35920 | -
(Z)-3-ureidoacrylate-peracid amidohydrolase | (2Z)-3-(carbamoylamino)prop-2-eneperoxoic acid + H2O <=> (2Z)-3-aminoprop-2-eneperoxoic acid + H+ + Carbamate | cytosol | 3.5.1.-, 3.5.1.110 | nfn:NFRAN_0219 | -
Ureidoacrylate Amidohydrolase | (2Z)-3-(carbamoylamino)prop-2-enoate + H2O => (2Z)-3-aminoprop-2-enoate + H+ + Carbamate | cytosol | 3.5.1.110 | nfn:NFRAN_0219 | -

Subsystem: Pyrimidine metabolism